One subsystem of 360115.5 (emmamglass/PATHGENN), a genome-scale metabolic model of Coxiella burnetii RSA 331: 17 reactions and 20 genes.
The model file names no subsystems; reactions are grouped by the subsystem or pathway that their identifiers have in BiGG, VMH, KEGG or MetaCyc, so a group may be only a fragment of its pathway.
Gene identifiers with a prefix, such as cbs:COXBURSA331_A1866, appear to be sequence matches in KEGG and can belong to other species.

- H2O + Phosphoenolpyruvate + D-Arabinose5-phosphate -> Phosphate + 3-Deoxy-D-manno-octulosonate8-phosphate in the cytosol. 2-Dehydro-3-deoxy-D-octonate-8-phosphate (EC 2.5.1.55, 4.1.2.16), encoded by cbs:COXBURSA331_A1866.
- H2O + 3-Deoxy-D-manno-octulosonate8-phosphate -> KDO + Phosphate in the cytosol. 3-Deoxy-Manno-Octulosonate-8-Phosphatase (EC 3.1.3.45), encoded by cbu:CBU_0749.
- CTP + KDO -> CMP-KDO + PPi + H+ in the cytosol. CTP:3-deoxy-D-manno-octulosonate cytidylyltransferase (EC 2.7.7.38), encoded by cbs:COXBURSA331_A0589.
- CMP-KDO + KDO-lipid IV(A) <-> kdo2-lipid iva + CMP + H+ in the cytosol. Cmp-3-Deoxy-D-Manno-Oct-2-Ulosonate:(Kdo)-Lipid Iva 3-Deoxy-D-Manno-Oct-2-Ulosonate Transferase (EC 2.4.99.13), encoded by cbu:CBU_0063 or hhl:Halha_2401 or hor:Hore_18890.
- Lipid IV(A) + CMP-KDO <-> KDO-lipid IV(A) + CMP + H+ in the cytosol. Cmp-3-Deoxy-D-Manno-Oct-2-Ulosonate:Lipid Iva 3-Deoxy-D-Manno-Oct-2-Ulosonate Transferase (EC 2.4.99.12), encoded by cbu:CBU_0063 or hhl:Halha_2401 or hor:Hore_18890.
- Sedoheptulose7-phosphate <-> D-Glycero-D-manno-heptose7-phosphate in the cytosol. sedoheptulose 7-phosphate isomerase (EC 5.3.1.28), encoded by cbs:COXBURSA331_A0792 or cbu:CBU_1743.
- ATP + D-Glycero-D-manno-heptose7-phosphate <-> ADP + H+ + D-Glycero-D-manno-heptose1-7-bisphosphate in the cytosol. D-glycero-D-manno-heptose 7-phosphate kinase (EC 2.7.1.167), encoded by cbu:CBU_1655 or msc:BN69_2081.
- D-Glycero-D-manno-heptose1-7-bisphosphate + H2O <-> D-Glycero-D-manno-heptose1-phosphate + Phosphate in the cytosol. D-Glycero-Beta-D-Manno-Heptose 1,7-Bisphosphate 7-Phosphohydrolase (EC 3.1.3.82), encoded by cbu:CBU_1996 or cbs:COXBURSA331_A0791.
- ATP + D-Glycero-D-manno-heptose1-phosphate -> ADP-D-glycero-D-manno-heptose + PPi in the cytosol. D-glycero-D-manno-hepose 1-phosphate adenyltransferase (EC 2.7.7.70), encoded by cbu:CBU_1655 or msc:BN69_2081.
- Sedoheptulose7-phosphate <-> (5R)-5-[(1R)-1-hydroxy-2-(phosphonatooxy)ethyl]-alpha-D-lyxopyranose in the cytosol. D-glycero-alpha-D-manno-heptose 7-phosphate aldose-ketose-isomerase (EC 5.3.1.28), encoded by cbs:COXBURSA331_A0792 or cbu:CBU_1743.
- (5R)-5-[(1R)-1-hydroxy-2-(phosphonatooxy)ethyl]-1-O-phosphonato-alpha-D-lyxopyranose + H2O <-> 1-O-phosphonato-D-glycero-alpha-D-manno-heptopyranose + Phosphate in the cytosol. D-Glycero-Alpha-D-Manno-Heptose 1,7-Bisphosphate 7-Phosphohydrolase (EC 3.1.3.83), encoded by cbu:CBU_1996 or cbs:COXBURSA331_A0791.
- H2O + UDP-2,3-bis(3-hydroxytetradecanoyl)glucosamine -> 2 H+ + UMP + Lipid X in the cytosol. Udp-2,3-Diacylglucosamine Pyrophosphatase (EC 3.6.1.54), encoded by cbu:CBU_1489.
- UDP-2,3-bis(3-hydroxytetradecanoyl)glucosamine + Lipid X <-> Lipid A disaccharide + UDP in the cytosol. Udp-2,3-Bis(3-Hydroxytetradecanoyl)Glucosamine:2,3-Bis-(3-Hydroxytetradecanoyl)-Alpha-D-Glucosaminyl-1-Phosphate 2,3-Bis(3-Hydroxytetradecanoyl)-Glucosaminyltransferase (EC 2.4.1.182), encoded by bacc:BRDCF_p905 or cbu:CBU_0620.
- ATP + Lipid A disaccharide <-> ADP + H+ + Lipid IV(A) in the cytosol. Lipid-A 4'-Kinase (EC 2.7.1.130), encoded by net:Neut_2110 or cbs:COXBURSA331_A1092.
- UDP-N-acetylglucosamine + H+ + HMA <-> UDP-3-O-(beta-hydroxymyristoyl)-N-acetylglucosamine + ACP in the cytosol. (R)-3-Hydroxytetradecanoly-[Acyl-Carrier-Protein]:Udp-N-Acetyl-Glucosamine 3-O-(3-Hydroxytetradecanoyl)Transferase (EC 2.3.1.129), encoded by cbu:CBU_0615.
- H2O + UDP-3-O-(beta-hydroxymyristoyl)-N-acetylglucosamine <-> UDP-3-O-(beta-hydroxymyristoyl)-D-glucosamine + Acetate in the cytosol. LpxC deacetylase (EC 3.5.1.108), encoded by cbu:CBU_0142.
- UDP-2,3-bis(3-hydroxytetradecanoyl)glucosamine + ACP <-> UDP-3-O-(beta-hydroxymyristoyl)-D-glucosamine + HMA in the cytosol. (3R)-3-Hydroxymyristoyl-[Acyl-Carrier Protein]:Udp-3-O-[(3R)-3-Hydroxymyristoyl]-Alpha-D-Glucosamine N-Acetyltransferase (EC 2.3.1.191), encoded by cbu:CBU_0613.

Subsystem: Lipopolysaccharide biosynthesis